Pathway: Fatty acid metabolism - Pseudoxanthomonas koreensis
KEGG pathway pkq01212
Organism: Pseudoxanthomonas koreensis (Prokaryotes > Bacteria > other Gammaproteobacteria > Pseudoxanthomonas)
The steps and any description are KEGG's general ones. This genome's genes are matched to them by orthology.
Only part of this genome's gene assignments is listed here.
Class: Pathway map

## Fatty acid biosynthesis, elongation (module M00083, complete in this genome)
1. Acetyl-[acyl-carrier protein] + Malonyl-[acyl-carrier protein] => Acetoacetyl-[acp]. Acetyl-[acyl-carrier protein] + Malonyl-[acyl-carrier protein] <=> Acetoacetyl-[acp] + CO2 + Acyl-carrier protein (R04355, EC 2.3.1.179). Catalysed by 3-oxoacyl-[acyl-carrier-protein] synthase II: fabF (ACEJ41_08275).
2. Acetoacetyl-[acp] => (3R)-3-Hydroxybutanoyl-[acyl-carrier protein]. (3R)-3-Hydroxybutanoyl-[acyl-carrier protein] + NADP+ <=> Acetoacetyl-[acp] + NADPH + H+ (R04533, EC 1.1.1.100). Catalysed by 3-oxoacyl-[acyl-carrier protein] reductase: fabG (ACEJ41_00625), fabG (ACEJ41_08285).
3. (3R)-3-Hydroxybutanoyl-[acyl-carrier protein] => But-2-enoyl-[acyl-carrier protein]. (3R)-3-Hydroxybutanoyl-[acyl-carrier protein] <=> But-2-enoyl-[acyl-carrier protein] + H2O (R04428, EC 4.2.1.59). Catalysed by 3-hydroxyacyl-[acyl-carrier protein] dehydratase / trans-2-decenoyl-[acyl-carrier protein] isomerase: fabA (ACEJ41_01530); 3-hydroxyacyl-[acyl-carrier-protein] dehydratase: fabZ (ACEJ41_02760).
4. But-2-enoyl-[acyl-carrier protein] => Butyryl-[acp]. Butyryl-[acp] + NAD+ <=> But-2-enoyl-[acyl-carrier protein] + NADH + H+ (R04429, EC 1.3.1.9). Catalysed by enoyl-[acyl-carrier protein] reductase / trans-2-enoyl-CoA reductase (NAD+): fabV (ACEJ41_01080).
5. Butyryl-[acp] + Malonyl-[acyl-carrier protein] => 3-Oxohexanoyl-[acp]. Butyryl-[acp] + Malonyl-[acyl-carrier protein] <=> 3-Oxohexanoyl-[acp] + CO2 + Acyl-carrier protein (R04952, EC 2.3.1.179). Catalysed by 3-oxoacyl-[acyl-carrier-protein] synthase II: fabF.
6. 3-Oxohexanoyl-[acp] => (3R)-3-Hydroxyhexanoyl-[acyl-carrier protein]. (3R)-3-Hydroxyhexanoyl-[acyl-carrier protein] + NADP+ <=> 3-Oxohexanoyl-[acp] + NADPH + H+ (R04953, EC 1.1.1.100). Catalysed by 3-oxoacyl-[acyl-carrier protein] reductase: fabG.
7. (3R)-3-Hydroxyhexanoyl-[acyl-carrier protein] => trans-Hex-2-enoyl-[acp]. (3R)-3-Hydroxyhexanoyl-[acyl-carrier protein] <=> trans-Hex-2-enoyl-[acp] + H2O (R04954, EC 4.2.1.59). Catalysed by 3-hydroxyacyl-[acyl-carrier protein] dehydratase / trans-2-decenoyl-[acyl-carrier protein] isomerase: fabA; 3-hydroxyacyl-[acyl-carrier-protein] dehydratase: fabZ.
8. trans-Hex-2-enoyl-[acp] => Hexanoyl-[acp]. Hexanoyl-[acp] + NAD+ <=> trans-Hex-2-enoyl-[acp] + NADH + H+ (R04955, EC 1.3.1.9). Catalysed by enoyl-[acyl-carrier protein] reductase / trans-2-enoyl-CoA reductase (NAD+): fabV.
9. Hexanoyl-[acp] + Malonyl-[acyl-carrier protein] => 3-Oxooctanoyl-[acp]. Hexanoyl-[acp] + Malonyl-[acyl-carrier protein] <=> 3-Oxooctanoyl-[acp] + CO2 + Acyl-carrier protein (R04957, EC 2.3.1.179). Catalysed by 3-oxoacyl-[acyl-carrier-protein] synthase II: fabF.
10. 3-Oxooctanoyl-[acp] => (3R)-3-Hydroxyoctanoyl-[acyl-carrier protein]. (3R)-3-Hydroxyoctanoyl-[acyl-carrier protein] + NADP+ <=> 3-Oxooctanoyl-[acp] + NADPH + H+ (R04536, EC 1.1.1.100). Catalysed by 3-oxoacyl-[acyl-carrier protein] reductase: fabG.
11. (3R)-3-Hydroxyoctanoyl-[acyl-carrier protein] => trans-Oct-2-enoyl-[acp]. (3R)-3-Hydroxyoctanoyl-[acyl-carrier protein] <=> trans-Oct-2-enoyl-[acp] + H2O (R04537, EC 4.2.1.59). Catalysed by 3-hydroxyacyl-[acyl-carrier protein] dehydratase / trans-2-decenoyl-[acyl-carrier protein] isomerase: fabA; 3-hydroxyacyl-[acyl-carrier-protein] dehydratase: fabZ.
12. trans-Oct-2-enoyl-[acp] => Octanoyl-[acp]. Octanoyl-[acp] + NAD+ <=> trans-Oct-2-enoyl-[acp] + NADH + H+ (R04958, EC 1.3.1.9). Catalysed by enoyl-[acyl-carrier protein] reductase / trans-2-enoyl-CoA reductase (NAD+): fabV.
13. Octanoyl-[acp] + Malonyl-[acyl-carrier protein] => 3-Oxodecanoyl-[acp]. Octanoyl-[acp] + Malonyl-[acyl-carrier protein] <=> 3-Oxodecanoyl-[acp] + CO2 + Acyl-carrier protein (R04960, EC 2.3.1.179). Catalysed by 3-oxoacyl-[acyl-carrier-protein] synthase II: fabF.
14. 3-Oxodecanoyl-[acp] => (3R)-3-Hydroxydecanoyl-[acyl-carrier protein]. (3R)-3-Hydroxydecanoyl-[acyl-carrier protein] + NADP+ <=> 3-Oxodecanoyl-[acp] + NADPH (R04534, EC 1.1.1.100). Catalysed by 3-oxoacyl-[acyl-carrier protein] reductase: fabG.
15. (3R)-3-Hydroxydecanoyl-[acyl-carrier protein] => trans-Dec-2-enoyl-[acp]. (3R)-3-Hydroxydecanoyl-[acyl-carrier protein] <=> trans-Dec-2-enoyl-[acp] + H2O (R04535, EC 4.2.1.59). Catalysed by 3-hydroxyacyl-[acyl-carrier protein] dehydratase / trans-2-decenoyl-[acyl-carrier protein] isomerase: fabA; 3-hydroxyacyl-[acyl-carrier-protein] dehydratase: fabZ.
16. trans-Dec-2-enoyl-[acp] => Decanoyl-[acp]. Decanoyl-[acp] + NAD+ <=> trans-Dec-2-enoyl-[acp] + NADH + H+ (R04961, EC 1.3.1.9). Catalysed by enoyl-[acyl-carrier protein] reductase / trans-2-enoyl-CoA reductase (NAD+): fabV.
17. Decanoyl-[acp] + Malonyl-[acyl-carrier protein] => 3-Oxododecanoyl-[acp]. Decanoyl-[acp] + Malonyl-[acyl-carrier protein] <=> 3-Oxododecanoyl-[acp] + CO2 + Acyl-carrier protein (R04963, EC 2.3.1.179). Catalysed by 3-oxoacyl-[acyl-carrier-protein] synthase II: fabF.
18. 3-Oxododecanoyl-[acp] => (3R)-3-Hydroxydodecanoyl-[acyl-carrier protein]. (3R)-3-Hydroxydodecanoyl-[acyl-carrier protein] + NADP+ <=> 3-Oxododecanoyl-[acp] + NADPH + H+ (R04964, EC 1.1.1.100). Catalysed by 3-oxoacyl-[acyl-carrier protein] reductase: fabG.
19. (3R)-3-Hydroxydodecanoyl-[acyl-carrier protein] => trans-Dodec-2-enoyl-[acp]. (3R)-3-Hydroxydodecanoyl-[acyl-carrier protein] <=> trans-Dodec-2-enoyl-[acp] + H2O (R04965, EC 4.2.1.59). Catalysed by 3-hydroxyacyl-[acyl-carrier protein] dehydratase / trans-2-decenoyl-[acyl-carrier protein] isomerase: fabA; 3-hydroxyacyl-[acyl-carrier-protein] dehydratase: fabZ.
20. trans-Dodec-2-enoyl-[acp] => Dodecanoyl-[acyl-carrier protein]. Dodecanoyl-[acyl-carrier protein] + NAD+ <=> trans-Dodec-2-enoyl-[acp] + NADH + H+ (R04724, EC 1.3.1.9). Catalysed by enoyl-[acyl-carrier protein] reductase / trans-2-enoyl-CoA reductase (NAD+): fabV.
21. Dodecanoyl-[acyl-carrier protein] + Malonyl-[acyl-carrier protein] => 3-Oxotetradecanoyl-[acp]. Dodecanoyl-[acyl-carrier protein] + Malonyl-[acyl-carrier protein] <=> 3-Oxotetradecanoyl-[acp] + CO2 + Acyl-carrier protein (R04726, EC 2.3.1.179). Catalysed by 3-oxoacyl-[acyl-carrier-protein] synthase II: fabF.
22. 3-Oxotetradecanoyl-[acp] => (3R)-3-Hydroxytetradecanoyl-[acyl-carrier protein]. (3R)-3-Hydroxytetradecanoyl-[acyl-carrier protein] + NADP+ <=> 3-Oxotetradecanoyl-[acp] + NADPH + H+ (R04566, EC 1.1.1.100). Catalysed by 3-oxoacyl-[acyl-carrier protein] reductase: fabG.
23. (3R)-3-Hydroxytetradecanoyl-[acyl-carrier protein] => trans-Tetradec-2-enoyl-[acp]. (3R)-3-Hydroxytetradecanoyl-[acyl-carrier protein] <=> trans-Tetradec-2-enoyl-[acp] + H2O (R04568, EC 4.2.1.59). Catalysed by 3-hydroxyacyl-[acyl-carrier protein] dehydratase / trans-2-decenoyl-[acyl-carrier protein] isomerase: fabA; 3-hydroxyacyl-[acyl-carrier-protein] dehydratase: fabZ.
24. trans-Tetradec-2-enoyl-[acp] => Tetradecanoyl-[acp]. Tetradecanoyl-[acp] + NAD+ <=> trans-Tetradec-2-enoyl-[acp] + NADH + H+ (R04966, EC 1.3.1.9). Catalysed by enoyl-[acyl-carrier protein] reductase / trans-2-enoyl-CoA reductase (NAD+): fabV.
25. Tetradecanoyl-[acp] + Malonyl-[acyl-carrier protein] => 3-Oxohexadecanoyl-[acp]. Tetradecanoyl-[acp] + Malonyl-[acyl-carrier protein] <=> 3-Oxohexadecanoyl-[acp] + CO2 + Acyl-carrier protein (R04968, EC 2.3.1.179). Catalysed by 3-oxoacyl-[acyl-carrier-protein] synthase II: fabF.
26. 3-Oxohexadecanoyl-[acp] => (3R)-3-Hydroxypalmitoyl-[acyl-carrier protein]. (3R)-3-Hydroxypalmitoyl-[acyl-carrier protein] + NADP+ <=> 3-Oxohexadecanoyl-[acp] + NADPH + H+ (R04543, EC 1.1.1.100). Catalysed by 3-oxoacyl-[acyl-carrier protein] reductase: fabG.
27. (3R)-3-Hydroxypalmitoyl-[acyl-carrier protein] => trans-Hexadec-2-enoyl-[acp]. (3R)-3-Hydroxypalmitoyl-[acyl-carrier protein] <=> trans-Hexadec-2-enoyl-[acp] + H2O (R04544, EC 4.2.1.59). Catalysed by 3-hydroxyacyl-[acyl-carrier protein] dehydratase / trans-2-decenoyl-[acyl-carrier protein] isomerase: fabA; 3-hydroxyacyl-[acyl-carrier-protein] dehydratase: fabZ.
28. trans-Hexadec-2-enoyl-[acp] => Hexadecanoyl-[acp]. Hexadecanoyl-[acp] + NAD+ <=> trans-Hexadec-2-enoyl-[acp] + NADH + H+ (R04969, EC 1.3.1.9). Catalysed by enoyl-[acyl-carrier protein] reductase / trans-2-enoyl-CoA reductase (NAD+): fabV.

## beta-Oxidation (module M00087, complete in this genome)
1. Palmitoyl-CoA => trans-Hexadec-2-enoyl-CoA. Reaction R01279.
2. trans-Hexadec-2-enoyl-CoA <=> (S)-3-Hydroxyhexadecanoyl-CoA. (S)-3-Hydroxyhexadecanoyl-CoA <=> trans-Hexadec-2-enoyl-CoA + H2O (R04738, EC 4.2.1.17). Catalysed by 3-hydroxyacyl-CoA dehydrogenase / enoyl-CoA hydratase / 3-hydroxybutyryl-CoA epimerase: ACEJ41_08235.
3. (S)-3-Hydroxyhexadecanoyl-CoA <=> 3-Oxopalmitoyl-CoA. (S)-3-Hydroxyhexadecanoyl-CoA + NAD+ <=> 3-Oxopalmitoyl-CoA + NADH + H+ (R04737, EC 1.1.1.35). Catalysed by 3-hydroxyacyl-CoA dehydrogenase / enoyl-CoA hydratase / 3-hydroxybutyryl-CoA epimerase: ACEJ41_08235.
4. 3-Oxopalmitoyl-CoA <=> Tetradecanoyl-CoA + Acetyl-CoA. Tetradecanoyl-CoA + Acetyl-CoA <=> CoA + 3-Oxopalmitoyl-CoA (R03991, EC 2.3.1.16). Catalysed by acetyl-CoA acyltransferase: ACEJ41_06980.
5. Tetradecanoyl-CoA => trans-Tetradec-2-enoyl-CoA. Reaction R03990.
6. trans-Tetradec-2-enoyl-CoA <=> (S)-3-Hydroxytetradecanoyl-CoA. (S)-3-Hydroxytetradecanoyl-CoA <=> trans-Tetradec-2-enoyl-CoA + H2O (R04740, EC 4.2.1.17). Catalysed by 3-hydroxyacyl-CoA dehydrogenase / enoyl-CoA hydratase / 3-hydroxybutyryl-CoA epimerase: ACEJ41_08235.
7. (S)-3-Hydroxytetradecanoyl-CoA <=> 3-Oxotetradecanoyl-CoA. (S)-3-Hydroxytetradecanoyl-CoA + NAD+ <=> 3-Oxotetradecanoyl-CoA + NADH (R04739, EC 1.1.1.35). Catalysed by 3-hydroxyacyl-CoA dehydrogenase / enoyl-CoA hydratase / 3-hydroxybutyryl-CoA epimerase: ACEJ41_08235.
8. 3-Oxotetradecanoyl-CoA <=> Lauroyl-CoA + Acetyl-CoA. Lauroyl-CoA + Acetyl-CoA <=> CoA + 3-Oxotetradecanoyl-CoA (R03858, EC 2.3.1.16). Catalysed by acetyl-CoA acyltransferase: ACEJ41_06980.
9. Lauroyl-CoA => 2-trans-Dodecenoyl-CoA. Reaction R03857.
10. 2-trans-Dodecenoyl-CoA <=> (S)-3-Hydroxydodecanoyl-CoA. (S)-3-Hydroxydodecanoyl-CoA <=> 2-trans-Dodecenoyl-CoA + H2O (R04170, EC 4.2.1.17). Catalysed by 3-hydroxyacyl-CoA dehydrogenase / enoyl-CoA hydratase / 3-hydroxybutyryl-CoA epimerase: ACEJ41_08235.
11. (S)-3-Hydroxydodecanoyl-CoA <=> 3-Oxododecanoyl-CoA. (S)-3-Hydroxydodecanoyl-CoA + NAD+ <=> 3-Oxododecanoyl-CoA + NADH + H+ (R04741, EC 1.1.1.35). Catalysed by 3-hydroxyacyl-CoA dehydrogenase / enoyl-CoA hydratase / 3-hydroxybutyryl-CoA epimerase: ACEJ41_08235.
12. 3-Oxododecanoyl-CoA <=> Decanoyl-CoA + Acetyl-CoA. Decanoyl-CoA + Acetyl-CoA <=> CoA + 3-Oxododecanoyl-CoA (R04742, EC 2.3.1.16). Catalysed by acetyl-CoA acyltransferase: ACEJ41_06980.
13. Decanoyl-CoA => trans-Dec-2-enoyl-CoA. Reaction R04754.
14. trans-Dec-2-enoyl-CoA <=> (S)-Hydroxydecanoyl-CoA. (S)-Hydroxydecanoyl-CoA <=> trans-Dec-2-enoyl-CoA + H2O (R04744, EC 4.2.1.17). Catalysed by 3-hydroxyacyl-CoA dehydrogenase / enoyl-CoA hydratase / 3-hydroxybutyryl-CoA epimerase: ACEJ41_08235.
15. (S)-Hydroxydecanoyl-CoA <=> 3-Oxodecanoyl-CoA. Reaction R04743.
16. 3-Oxodecanoyl-CoA <=> Octanoyl-CoA + Acetyl-CoA. Octanoyl-CoA + Acetyl-CoA <=> CoA + 3-Oxodecanoyl-CoA (R03778, EC 2.3.1.16). Catalysed by acetyl-CoA acyltransferase: ACEJ41_06980.
17. Octanoyl-CoA => trans-Oct-2-enoyl-CoA. Reaction R03777.
18. trans-Oct-2-enoyl-CoA <=> (S)-3-Hydroxyoctanoyl-CoA. (S)-3-Hydroxyoctanoyl-CoA <=> trans-Oct-2-enoyl-CoA + H2O (R04746, EC 4.2.1.17). Catalysed by 3-hydroxyacyl-CoA dehydrogenase / enoyl-CoA hydratase / 3-hydroxybutyryl-CoA epimerase: ACEJ41_08235.
19. (S)-3-Hydroxyoctanoyl-CoA <=> 3-Oxooctanoyl-CoA. (S)-3-Hydroxyoctanoyl-CoA + NAD+ <=> 3-Oxooctanoyl-CoA + NADH + H+ (R04745, EC 1.1.1.35). Catalysed by 3-hydroxyacyl-CoA dehydrogenase / enoyl-CoA hydratase / 3-hydroxybutyryl-CoA epimerase: ACEJ41_08235.
20. 3-Oxooctanoyl-CoA <=> Hexanoyl-CoA + Acetyl-CoA. Hexanoyl-CoA + Acetyl-CoA <=> CoA + 3-Oxooctanoyl-CoA (R04747, EC 2.3.1.16). Catalysed by acetyl-CoA acyltransferase: ACEJ41_06980.
21. Hexanoyl-CoA => trans-Hex-2-enoyl-CoA. Reaction R04751.
22. trans-Hex-2-enoyl-CoA <=> (S)-Hydroxyhexanoyl-CoA. (S)-Hydroxyhexanoyl-CoA <=> trans-Hex-2-enoyl-CoA + H2O (R04749, EC 4.2.1.17). Catalysed by 3-hydroxyacyl-CoA dehydrogenase / enoyl-CoA hydratase / 3-hydroxybutyryl-CoA epimerase: ACEJ41_08235.
23. (S)-Hydroxyhexanoyl-CoA <=> 3-Oxohexanoyl-CoA. (S)-Hydroxyhexanoyl-CoA + NAD+ <=> 3-Oxohexanoyl-CoA + NADH + H+ (R04748, EC 1.1.1.35). Catalysed by 3-hydroxyacyl-CoA dehydrogenase / enoyl-CoA hydratase / 3-hydroxybutyryl-CoA epimerase: ACEJ41_08235.
24. 3-Oxohexanoyl-CoA <=> Butanoyl-CoA + Acetyl-CoA. Acetyl-CoA + Butanoyl-CoA <=> CoA + 3-Oxohexanoyl-CoA (R01177, EC 2.3.1.16). Catalysed by acetyl-CoA acyltransferase: ACEJ41_06980.
25. Butanoyl-CoA <=> Crotonoyl-CoA. Reaction R01175.
26. Crotonoyl-CoA <=> (S)-3-Hydroxybutanoyl-CoA. (S)-3-Hydroxybutanoyl-CoA <=> Crotonoyl-CoA + H2O (R03026, EC 4.2.1.17). Catalysed by 3-hydroxyacyl-CoA dehydrogenase / enoyl-CoA hydratase / 3-hydroxybutyryl-CoA epimerase: ACEJ41_08235.
27. (S)-3-Hydroxybutanoyl-CoA <=> Acetoacetyl-CoA. (S)-3-Hydroxybutanoyl-CoA + NAD+ <=> Acetoacetyl-CoA + NADH + H+ (R01975, EC 1.1.1.35). Catalysed by 3-hydroxyacyl-CoA dehydrogenase / enoyl-CoA hydratase / 3-hydroxybutyryl-CoA epimerase: ACEJ41_08235.
28. Acetoacetyl-CoA <=> Acetyl-CoA. 2 Acetyl-CoA <=> CoA + Acetoacetyl-CoA (R00238, EC 2.3.1.16). Catalysed by acetyl-CoA acyltransferase: ACEJ41_06980.

## Further reactions
  Acetyl-CoA => Malonyl-CoA. ATP + Acetyl-CoA + HCO3- <=> ADP + Orthophosphate + Malonyl-CoA (R00742, EC 6.4.1.2). Catalysed by acetyl-CoA carboxylase, biotin carboxylase subunit: accC (ACEJ41_11225); acetyl-CoA carboxylase carboxyl transferase subunit beta: accD (ACEJ41_05475); acetyl-CoA carboxylase biotin carboxyl carrier protein: accB (ACEJ41_11220).
  Malonyl-CoA => Malonyl-[acyl-carrier protein]. Malonyl-CoA + Acyl-carrier protein <=> CoA + Malonyl-[acyl-carrier protein] (R01626, EC 2.3.1.39). Catalysed by [acyl-carrier-protein] S-malonyltransferase: fabD (ACEJ41_08290).
  Hexadecanoyl-[acp] => 3-Oxostearoyl-[acp]. Hexadecanoyl-[acp] + Malonyl-[acyl-carrier protein] <=> 3-Oxostearoyl-[acp] + Acyl-carrier protein + CO2 (R07762, EC 2.3.1.179). Catalysed by 3-oxoacyl-[acyl-carrier-protein] synthase II: fabF.
  3-Oxostearoyl-[acp] => (3R)-3-Hydroxyoctadecanoyl-[acyl-carrier protein]. 3-Oxostearoyl-[acp] + NADPH + H+ <=> (3R)-3-Hydroxyoctadecanoyl-[acyl-carrier protein] + NADP+ (R07763, EC 1.1.1.100). Catalysed by 3-oxoacyl-[acyl-carrier protein] reductase: fabG.
  (3R)-3-Hydroxyoctadecanoyl-[acyl-carrier protein] => (2E)-Octadecenoyl-[acp]. (3R)-3-Hydroxyoctadecanoyl-[acyl-carrier protein] <=> (2E)-Octadecenoyl-[acp] + H2O (R07764, EC 2.3.1.-, 4.2.1.-). Catalysed by 3-hydroxyacyl-[acyl-carrier-protein] dehydratase: fabZ.

## Modules complete in this genome
  Fatty acid biosynthesis, elongation (M00083)
  beta-Oxidation (M00087)
